515619.6 (emmamglass/Bacterial_Pathogens_GENRE_Database): Glycerolipid metabolism
Organism: Agathobacter rectalis ATCC 33656
10 reactions and 20 genes.
The model file names no subsystems; reactions are grouped by the subsystem or pathway that their identifiers have in BiGG, VMH, KEGG or MetaCyc, so a group may be only a fragment of its pathway.
Gene identifiers with a prefix, such as hau:Haur_2956, appear to be sequence matches in KEGG and can belong to other species.

reaction | equation | compartment | EC | gene rule | PMID
Monoacylglycerol Acylhydrolase | Glyceride + H2O ⇌ Carboxylic acid + Glycerol + H+ | cytosol | 3.1.1.23, 3.1.1.79 | hau:Haur_2956 | -
ATP:glycerol 3-phosphotransferase | ATP + Glycerol ⇌ ADP + H+ + Glycerol-3-phosphate | cytosol | 2.7.1.30 | ere:EUBREC_2589 | -
Sn-Glycerol-3-Phosphate Phosphohydrolase | Glycerol-3-phosphate + H2O → Glycerol + Phosphate | cytosol | 3.1.3.21 | serj:SGUI_0161 or apak:AP3564_14910 | -
acyl-CoA:sn-glycerol-3-phosphate 1-O-acyltransferase | Acyl-CoA + H+ + Glycerol-3-phosphate ⇌ 1-Acyl-sn-glycerol 3-phosphate + CoA | cytosol | 2.3.1.15 | ere:EUBREC_2286 or ere:EUBREC_1498 or nba:CUN60_11540 or ere:EUBREC_2008 | -
Acyl-Coa:1-Acyl-Sn-Glycerol-3-Phosphate 2-O-Acyltransferase | CoA + 2 H+ + 1,2-diacyl-sn-glycerol 3-phosphate ⇌ 1-Acyl-sn-glycerol 3-phosphate + Acyl-CoA | cytosol | 2.3.1.51 | ere:EUBREC_0547 or ere:EUBREC_1703 | -
Digalactosyl-diacylglycerol galactohydrolase | 2,3-Di-O-acyl-1-O-(6-O-alpha-D-galactosyl-beta-D-galactosyl)-D- glycerol + H2O ⇌ MGDG + alpha-D-Galactose | cytosol | 3.2.1.22 | ere:EUBREC_0489 or ere:EUBREC_3387 or rto:RTO_02770 | -
Phosphatidylglycerol:Membrane-Derived-Oligosaccharide-D-Glucose Glycerophosphotransferase | Phosphatidylglycerol + Diglucosyl-diacylglycerol ⇌ Glycerophosphoglycoglycerolipid + 1,2-Diacyl-sn-glycerol | cytosol | 2.7.8.20 | pmat:BBI11_05150 or tsg:HLK68_00145 or pll:I858_003805 | -
UDPglucose:1,2-diacylglycerol 3-D-glucosyltransferase | UDP-glucose + 1,2-Diacyl-sn-glycerol ⇌ Glcbeta1->3acyl2Gro + UDP | cytosol | 2.4.1.157, 2.4.1.336 | ere:EUBREC_2007 | -
Diglucosyl diacylglycerol synthase | Glcbeta1->3acyl2Gro + UDP-glucose ⇌ Diglucosyl-diacylglycerol + UDP | cytosol | 2.4.1.-, 2.4.1.315 | ere:EUBREC_2007 | -
ATP:1,2-diacylglycerol 3-phosphotransferase | ATP + 1,2-Diacyl-sn-glycerol ⇌ 1,2-diacyl-sn-glycerol 3-phosphate + ADP + H+ | cytosol | 2.7.1.107 | csci:HDCHBGLK_00663 or ere:EUBREC_0664 or apr:Apre_0330 | -

Genes: hau:Haur_2956, serj:SGUI_0161, apak:AP3564_14910, ere:EUBREC_2286, ere:EUBREC_1498, nba:CUN60_11540, ere:EUBREC_2008, pmat:BBI11_05150, tsg:HLK68_00145, pll:I858_003805, ere:EUBREC_2007, ere:EUBREC_0489, ere:EUBREC_3387, rto:RTO_02770, ere:EUBREC_2589, csci:HDCHBGLK_00663, ere:EUBREC_0664, apr:Apre_0330, ere:EUBREC_0547, ere:EUBREC_1703